Pathway: Tryptophan metabolism - Mycobacterium marinum E11
KEGG pathway mmae00380
Organism: Mycobacterium marinum E11 (Prokaryotes > Bacteria > Actinomycetota > Mycobacterium)
Derived from the reference map by orthology, which does not show that the pathway is active here.
Class: Metabolism > Amino acid metabolism

Reactions
  3-Hydroxyanthranilate => Cinnavalininate. 2 3-Hydroxyanthranilate + 4 Oxygen <=> Cinnavalininate + 2 Superoxide + 2 Hydrogen peroxide + 2 H+ (R02670, EC 1.11.1.21, 1.11.1.6). Catalysed by catalase: MMARE11_20030, katE (MMARE11_50400); catalase-peroxidase: katG (MMARE11_28350).
  Indole-3-acetaldehyde => Indole-3-acetate. Indole-3-acetaldehyde + NAD+ + H2O <=> Indole-3-acetate + NADH + H+ (R02678, EC 1.2.1.3). Catalysed by aldehyde dehydrogenase (NAD+): MMARE11_03290, MMARE11_04340, MMARE11_27950, MMARE11_37720, aldA_1 (MMARE11_40590), aldA_2 (MMARE11_41390), MMARE11_45410, aldA (MMARE11_47380).
  (Indol-3-yl)acetamide => Indole-3-acetate. (Indol-3-yl)acetamide + H2O <=> Indole-3-acetate + Ammonia (R03096, EC 3.5.1.4). Catalysed by amidase: gatA_1 (MMARE11_08870), amiD (MMARE11_09330), amiC (MMARE11_17480), MMARE11_26860, amiC_1 (MMARE11_34810), amiA2 (MMARE11_35810), amiB2 (MMARE11_39870), amiC_2 (MMARE11_47640).
  3-Hydroxykynurenamine => 4,8-Dihydroxyquinoline. 3-Hydroxykynurenamine + Oxygen <=> 4,8-Dihydroxyquinoline + Ammonia + Hydrogen peroxide (R04907, EC 1.4.3.4). Catalysed by monoamine oxidase: aofH (MMARE11_13560), aofH_1 (MMARE11_32620).
  2-Oxoadipate => Glutaryl-CoA. 2-Oxoadipate + CoA + NAD+ <=> Glutaryl-CoA + CO2 + NADH + H+ (R01933, EC 1.2.1.-). Catalysed by dihydrolipoyl dehydrogenase: lpd (MMARE11_07350).
  Glutaryl-CoA => Crotonoyl-CoA. Glutaryl-CoA + Electron-transferring flavoprotein <=> Crotonoyl-CoA + Reduced electron-transferring flavoprotein + CO2 (R02488, EC 1.3.8.6). Catalysed by glutaryl-CoA dehydrogenase: fadE7 (MMARE11_06470).
  Crotonoyl-CoA => (S)-3-Hydroxybutanoyl-CoA. (S)-3-Hydroxybutanoyl-CoA <=> Crotonoyl-CoA + H2O (R03026, EC 4.2.1.17). Catalysed by enoyl-CoA hydratase: echA17 (MMARE11_15830), echA12 (MMARE11_22000), echA8 (MMARE11_42160); 3-hydroxyacyl-CoA dehydrogenase / enoyl-CoA hydratase / 3-hydroxybutyryl-CoA epimerase: fadB (MMARE11_45020).
  (S)-3-Hydroxybutanoyl-CoA => Acetoacetyl-CoA. (S)-3-Hydroxybutanoyl-CoA + NAD+ <=> Acetoacetyl-CoA + NADH + H+ (R01975, EC 1.1.1.35). Catalysed by 3-hydroxyacyl-CoA dehydrogenase / enoyl-CoA hydratase / 3-hydroxybutyryl-CoA epimerase: fadB.
  Acetoacetyl-CoA => Acetyl-CoA. 2 Acetyl-CoA <=> CoA + Acetoacetyl-CoA (R00238, EC 2.3.1.9). Catalysed by acetyl-CoA C-acetyltransferase: fadA2 (MMARE11_04610), MMARE11_26670, MMARE11_38390, fadA4 (MMARE11_38840), fadA3 (MMARE11_42130), MMARE11_43600, MMARE11_44370, fadA (MMARE11_45030), MMARE11_46180, ltp3 (MMARE11_48180).
  5-Hydroxykynurenamine => 4,6-Dihydroxyquinoline. 5-Hydroxykynurenamine + H2O + Oxygen <=> 4,6-Dihydroxyquinoline + Ammonia + Hydrogen peroxide + H2O (R04908, EC 1.4.3.4). Catalysed by monoamine oxidase: aofH, aofH_1.
  Serotonin => 5-Hydroxyindoleacetaldehyde. Serotonin + H2O + Oxygen <=> 5-Hydroxyindoleacetaldehyde + Ammonia + Hydrogen peroxide (R02908, EC 1.4.3.4). Catalysed by monoamine oxidase: aofH, aofH_1.
  5-Hydroxyindoleacetaldehyde => 5-Hydroxyindoleacetate. 5-Hydroxyindoleacetaldehyde + NAD+ + H2O <=> 5-Hydroxyindoleacetate + H+ + NADH (R04903, EC 1.2.1.3). Catalysed by aldehyde dehydrogenase (NAD+): MMARE11_03290, MMARE11_04340, MMARE11_27950, MMARE11_37720, aldA_1, aldA_2, MMARE11_45410, aldA.
  Tryptamine => Indole-3-acetaldehyde. Tryptamine + H2O + Oxygen <=> Indole-3-acetaldehyde + Ammonia + Hydrogen peroxide (R02173, EC 1.4.3.4). Catalysed by monoamine oxidase: aofH, aofH_1.

Compounds on the reference map, across all species
Acetyl-CoA; L-Tryptophan; Anthranilate; 2-Oxoadipate; L-Kynurenine; Indolepyruvate; Acetoacetyl-CoA; Tryptamine; Indole; Glutaryl-CoA; 3-Hydroxyanthranilate; Indole-3-acetaldehyde; 5-Hydroxy-L-tryptophan; Serotonin; Crotonoyl-CoA; Indole-3-acetate; Indole-3-ethanol; N-Acetylserotonin; 7,8-Dihydroxykynurenate; (S)-3-Hydroxybutanoyl-CoA; 7,8-Dihydro-7,8-dihydroxykynurenate; 4-(2-Aminophenyl)-2,4-dioxobutanoate; Melatonin; 4-Hydroxy-2-quinolinecarboxylic acid; 2-Aminophenol; 2-Aminophenoxazin-3-one; N-Acetylisatin; 2-Aminomuconate; N-Acetylindoxyl; Xanthurenic acid; (Indol-3-yl)acetamide; L-Formylkynurenine; 2,3-Dihydroxyindole; Indole-3-acetaldehyde oxime; 3-Indoleacetonitrile; 3-Hydroxy-L-kynurenine; (Indol-3-yl)glycolaldehyde; gamma-Oxalocrotonate; 2-Formylaminobenzaldehyde; Quinolinate; 2-Aminomuconate semialdehyde; 2-Amino-3-carboxymuconate semialdehyde; 5-Hydroxyindoleacetaldehyde; 5-Hydroxyindoleacetate; 3-Hydroxykynurenamine; 4,8-Dihydroxyquinoline; 5-Hydroxykynurenamine; 4,6-Dihydroxyquinoline; Cinnavalininate; 5-(3'-Carboxy-3'-oxopropenyl)-4,6-dihydroxypicolinate; Formyl-N-acetyl-5-methoxykynurenamine; 6-Hydroxymelatonin; 3-Methylindolepyruvate; 4-(2-Amino-3-hydroxyphenyl)-2,4-dioxobutanoate; 5-Hydroxyindolepyruvate; Formyl-5-hydroxykynurenamine; 5-Hydroxy-N-formylkynurenine; 5-Hydroxykynurenine; 4-(2-Amino-5-hydroxyphenyl)-2,4-dioxobutanoate; Formylanthranilate; 5-(2'-Formylethyl)-4,6-dihydroxypicolinate; 5-(2'-Carboxyethyl)-4,6-dihydroxypicolinate; 5-(3'-Carboxy-3'-oxopropyl)-4,6-dihydroxypicolinate; Indoxyl; 5-Methoxytryptamine; 5-Methoxyindoleacetate; 6-Hydroxykynurenate; 8-Methoxykynurenate; 3-Methoxyanthranilate; 5-Hydroxyindoleacetylglycine; 3-Methyldioxyindole; 2-Formaminobenzoylacetate; Glucobrassicin; N-Methylserotonin; N-Methyltryptamine; Skatole; Picolinic acid; Indolylmethylthiohydroximate; Indolylmethyl-desulfoglucosinolate; S-(Indolylmethylthiohydroximoyl)-L-cysteine; N-Hydroxyl-tryptamine; (R)-(Indol-3-yl)lactate; 2-Oxoindole-3-acetate; Didemethylasterriquinone D

Related pathways
  Glycolysis / Gluconeogenesis; Benzoate degradation; Phenylalanine, tyrosine and tryptophan biosynthesis; Aminobenzoate degradation; Nicotinate and nicotinamide metabolism
